The Consensus Genome-Scale Metabolic Model of Yeast (SysBioChalmers/yeast-GEM): Transport [c, g]
Organism: Saccharomyces cerevisiae S288C
17 reactions and 5 genes.

1. GDP-mannose antiport
   GDP-alpha-D-mannose [cytoplasm] + GMP [Golgi] => GDP-alpha-D-mannose [Golgi] + GMP [cytoplasm]
   Genes: VRG4
   Evidence: PMID 9395539

2. GDP-alpha-D-mannose transport
   GDP-alpha-D-mannose [cytoplasm] <=> GDP-alpha-D-mannose [Golgi]
   Genes: VRG4

3. UDPgalactose transport
   UDP-D-galactose [cytoplasm] => UDP-D-galactose [Golgi]
   Genes: HUT1
   Evidence: PMID 11284009

4. GDP transport
   GDP [Golgi] <=> GDP [cytoplasm]

5. H+ diffusion
   H+ [cytoplasm] <=> H+ [Golgi]

6. water diffusion
   H2O [cytoplasm] <=> H2O [Golgi]

7. ceramide transport
   ceramide backbone [Golgi] => ceramide backbone [cytoplasm]
   Note: pseudo-reaction part of the SLIMEr formalism (PR #112); units in mg/gDWh

8. inositol phosphomannosylinositol phosphoceramide transport
   inositol phosphomannosylinositol phosphoceramide backbone [Golgi] => inositol phosphomannosylinositol phosphoceramide backbone [cytoplasm]
   Note: pseudo-reaction part of the SLIMEr formalism (PR #112); units in mg/gDWh

9. inositol-P-ceramide transport
   inositol-P-ceramide backbone [Golgi] => inositol-P-ceramide backbone [cytoplasm]
   Note: pseudo-reaction part of the SLIMEr formalism (PR #112); units in mg/gDWh

10. mannosylinositol phosphorylceramide transport
   mannosylinositol phosphorylceramide backbone [Golgi] => mannosylinositol phosphorylceramide backbone [cytoplasm]
   Note: pseudo-reaction part of the SLIMEr formalism (PR #112); units in mg/gDWh

11. Calcium-transporting ATPase 2 (EC 3.6.3.8) (Golgi Ca(2+)-ATPase)
   H2O [Golgi] + Ca(2+) [cytoplasm] + ATP [Golgi] => H+ [Golgi] + phosphate [Golgi] + Ca(2+) [Golgi] + ADP [Golgi]
   Genes: PMR1
   Note: added after new annotation (PR #142)

12. Anion/proton exchange transporter GEF1 (CLC protein GEF1) (ClC-A) (ClC-Y1) (Voltage-gated chloride channel) [Cleaved into: GEF1 N-terminal; GEF1 C-terminal]
   chloride [Golgi] <=> chloride [cytoplasm]
   Genes: GEF1
   Note: added after new annotation (PR #142)

13. Copper-transporting ATPase (EC 3.6.3.54) (Cu(2+)-ATPase)
   ATP [cytoplasm] + H2O [cytoplasm] + Cu2(+) [cytoplasm] => ADP [cytoplasm] + H+ [cytoplasm] + phosphate [cytoplasm] + Cu2(+) [Golgi]
   Genes: CCC2
   Note: added after new annotation (PR #142)

14. phosphate transport
   phosphate [cytoplasm] <=> phosphate [Golgi]
   Note: added after Gapfilling (PR #185); rhea:32823; unknown transporter

15. UDP transport
   UDP [cytoplasm] <=> UDP [Golgi]
   Note: added after Gapfilling (PR #185); unknown transporter

16. UMP transport
   UMP [cytoplasm] <=> UMP [Golgi]
   Note: added after Gapfilling (PR #185); rhea:27926; unknown transporter

17. UDP-N-acetyl-alpha-D-glucosamine transport
   UDP-N-acetyl-alpha-D-glucosamine [cytoplasm] <=> UDP-N-acetyl-alpha-D-glucosamine [Golgi]
   Note: added after Gapfilling (PR #185); seed:rxn09342; unknown transporter

Genes: VRG4, HUT1, PMR1, GEF1, CCC2